A KEGG organism pathway
Organism: Intestinimonas butyriciproducens (Prokaryotes > Bacteria > Clostridia > Intestinimonas) (part 3 of 5)
Derived from the reference map by orthology, which does not show that the pathway is active here.

[Reaction sequence 37 (genes listed for only part of it)]
Step 4: 3-Dehydroshikimate <=> Shikimate. Reaction R02413. No gene is listed for this step.
Step 5: Shikimate <=> Shikimate 3-phosphate. ATP + Shikimate <=> ADP + Shikimate 3-phosphate (R02412, EC 2.7.1.71). Catalysed by shikimate kinase: IB211_00130c, IB211_03077.
Step 6: Shikimate 3-phosphate <=> 5-O-(1-Carboxyvinyl)-3-phosphoshikimate. Phosphoenolpyruvate + Shikimate 3-phosphate <=> Orthophosphate + 5-O-(1-Carboxyvinyl)-3-phosphoshikimate (R03460, EC 2.5.1.19). Catalysed by 3-phosphoshikimate 1-carboxyvinyltransferase: IB211_03074.
Step 7: 5-O-(1-Carboxyvinyl)-3-phosphoshikimate <=> Chorismate. 5-O-(1-Carboxyvinyl)-3-phosphoshikimate <=> Chorismate + Orthophosphate (R01714, EC 4.2.3.5). Catalysed by chorismate synthase: IB211_03075.

[Reaction sequence 38]
Step 1: L-Glutamine <=> Carbamoyl phosphate. 2 ATP + L-Glutamine + HCO3- + H2O <=> 2 ADP + Orthophosphate + L-Glutamate + Carbamoyl phosphate (R00575, EC 6.3.5.5). Catalysed by carbamoyl-phosphate synthase large subunit: IB211_01841c; carbamoyl-phosphate synthase small subunit: IB211_01842c.
Step 2: Carbamoyl phosphate <=> N-Carbamoyl-L-aspartate. Carbamoyl phosphate + L-Aspartate <=> Orthophosphate + N-Carbamoyl-L-aspartate (R01397, EC 2.1.3.2). Catalysed by aspartate carbamoyltransferase catalytic subunit: IB211_02551c.
Step 3: N-Carbamoyl-L-aspartate <=> (S)-Dihydroorotate. (S)-Dihydroorotate + H2O <=> N-Carbamoyl-L-aspartate (R01993, EC 3.5.2.3). Catalysed by dihydroorotase: IB211_02316c.
Step 4: (S)-Dihydroorotate <=> Orotate. (S)-Dihydroorotate + NAD+ <=> Orotate + H+ + NADH (R01869, EC 1.3.1.14). Catalysed by dihydroorotate dehydrogenase electron transfer subunit: IB211_02313c; dihydroorotate dehydrogenase (NAD+) catalytic subunit: IB211_02312c.
Step 5: Orotate + 5-Phospho-alpha-D-ribose 1-diphosphate <=> Orotidine 5'-phosphate. Orotidine 5'-phosphate + Diphosphate <=> Orotate + 5-Phospho-alpha-D-ribose 1-diphosphate (R01870, EC 2.4.2.10). Catalysed by orotate phosphoribosyltransferase: IB211_00538c.
Step 6: Orotidine 5'-phosphate <=> UMP. Orotidine 5'-phosphate <=> UMP + CO2 (R00965, EC 4.1.1.23). Catalysed by orotidine-5'-phosphate decarboxylase: IB211_02315c.

[Reaction sequence 39 (genes listed for only part of it)]
Step 1: Malonyl-[acyl-carrier protein] <=> Malonyl-[acp] methyl ester. Reaction R09543. No gene is listed for this step.
Step 2: Malonyl-[acp] methyl ester <=> 3-Ketoglutaryl-[acp] methyl ester. Malonyl-[acp] methyl ester + Malonyl-[acyl-carrier protein] <=> 3-Ketoglutaryl-[acp] methyl ester + CO2 + Acyl-carrier protein (R10115, EC 2.3.1.179). Catalysed by 3-oxoacyl-[acyl-carrier-protein] synthase II: IB211_02320c.
Step 3: 3-Ketoglutaryl-[acp] methyl ester <=> 3-Hydroxyglutaryl-[acp] methyl ester. 3-Ketoglutaryl-[acp] methyl ester + NADPH + H+ <=> 3-Hydroxyglutaryl-[acp] methyl ester + NADP+ (R10116, EC 1.1.1.100). Catalysed by 3-oxoacyl-[acyl-carrier protein] reductase: IB211_00276c, IB211_01449c, IB211_02321c, IB211_02389.
Step 4: 3-Hydroxyglutaryl-[acp] methyl ester <=> Enoylglutaryl-[acp] methyl ester. 3-Hydroxyglutaryl-[acp] methyl ester <=> Enoylglutaryl-[acp] methyl ester + H2O (R10117, EC 4.2.1.59). Catalysed by 3-hydroxyacyl-[acyl-carrier-protein] dehydratase: IB211_02319c.
Step 5: Enoylglutaryl-[acp] methyl ester <=> Glutaryl-[acp] methyl ester. Reaction R10118. No gene is listed for this step.
Step 6: Glutaryl-[acp] methyl ester <=> 3-Ketopimeloyl-[acp] methyl ester. Glutaryl-[acp] methyl ester + Malonyl-[acyl-carrier protein] <=> 3-Ketopimeloyl-[acp] methyl ester + CO2 + Acyl-carrier protein (R10119, EC 2.3.1.179). Catalysed by 3-oxoacyl-[acyl-carrier-protein] synthase II: IB211_02320c.
Step 7: 3-Ketopimeloyl-[acp] methyl ester <=> 3-Hydroxypimeloyl-[acp] methyl ester. 3-Ketopimeloyl-[acp] methyl ester + NADPH + H+ <=> 3-Hydroxypimeloyl-[acp] methyl ester + NADP+ (R10120, EC 1.1.1.100). Catalysed by 3-oxoacyl-[acyl-carrier protein] reductase: IB211_00276c, IB211_01449c, IB211_02321c, IB211_02389.
Step 8: 3-Hydroxypimeloyl-[acp] methyl ester <=> Enoylpimeloyl-[acp] methyl ester. 3-Hydroxypimeloyl-[acp] methyl ester <=> Enoylpimeloyl-[acp] methyl ester + H2O (R10121, EC 4.2.1.59). Catalysed by 3-hydroxyacyl-[acyl-carrier-protein] dehydratase: IB211_02319c.
Step 9: Enoylpimeloyl-[acp] methyl ester <=> Pimeloyl-[acyl-carrier protein] methyl ester. Reaction R10122. No gene is listed for this step.
Step 10: Pimeloyl-[acyl-carrier protein] methyl ester <=> Pimeloyl-[acyl-carrier protein]. Reaction R09725. No gene is listed for this step.

[Reaction sequence 40 (genes listed for only part of it)]
Step 1: AMP <=> IMP. Reaction R00181. No gene is listed for this step.
Step 2: IMP <=> Inosine. IMP + H2O <=> Inosine + Orthophosphate (R01126, EC 3.1.3.5). Catalysed by 2',3'-cyclic-nucleotide 2'-phosphodiesterase / 3'-nucleotidase / 5'-nucleotidase: IB211_02512, IB211_02952c; 5'-nucleotidase / UDP-sugar diphosphatase: IB211_01420, IB211_02953c.
Step 3: From the substrate of step 1: AMP <=> Adenosine. AMP + H2O <=> Adenosine + Orthophosphate (R00183, EC 3.1.3.5). Catalysed by 2',3'-cyclic-nucleotide 2'-phosphodiesterase / 3'-nucleotidase / 5'-nucleotidase: IB211_02512, IB211_02952c; 5'-nucleotidase / UDP-sugar diphosphatase: IB211_01420, IB211_02953c.
Step 4: Adenosine <=> Inosine. Adenosine + H2O <=> Inosine + Ammonia (R01560, EC 3.5.4.4). Catalysed by purine-nucleoside/S-methyl-5'-thioadenosine phosphorylase / adenosine deaminase: IB211_00267.
Step 5: Inosine <=> Hypoxanthine. Inosine + Orthophosphate <=> Hypoxanthine + alpha-D-Ribose 1-phosphate (R01863, EC 2.4.2.1). Catalysed by purine-nucleoside phosphorylase: IB211_00401; purine-nucleoside/S-methyl-5'-thioadenosine phosphorylase / adenosine deaminase: IB211_00267.
Step 6: Hypoxanthine <=> Xanthine. Hypoxanthine + NAD+ + H2O <=> Xanthine + NADH + H+ (R01768, EC 1.17.1.4). Catalysed by xanthine dehydrogenase molybdenum-binding subunit: IB211_03343c; xanthine dehydrogenase FAD-binding subunit: IB211_03342c.
Step 7: Xanthine <=> Urate. Xanthine + NAD+ + H2O <=> Urate + NADH + H+ (R02103, EC 1.17.1.4). Catalysed by xanthine dehydrogenase molybdenum-binding subunit: IB211_03343c; xanthine dehydrogenase FAD-binding subunit: IB211_03342c.

[Reaction sequence 41 (genes listed for only part of it)]
Step 1: IMP <=> Xanthosine 5'-phosphate. IMP + NAD+ + H2O <=> Xanthosine 5'-phosphate + NADH + H+ (R01130, EC 1.1.1.205). Catalysed by IMP dehydrogenase: IB211_01981c.
Step 2: Xanthosine 5'-phosphate <=> GMP. ATP + Xanthosine 5'-phosphate + Ammonia <=> AMP + Diphosphate + GMP (R01230, EC 6.3.5.2). Catalysed by GMP synthase (glutamine-hydrolysing): IB211_01817c, IB211_01840c. Alternatively: ATP + Xanthosine 5'-phosphate + L-Glutamine + H2O <=> AMP + Diphosphate + GMP + L-Glutamate (R01231, EC 6.3.5.2). Catalysed by GMP synthase (glutamine-hydrolysing): IB211_01817c, IB211_01840c.
Step 3: GMP <=> GDP. ATP + GMP <=> ADP + GDP (R00332, EC 2.7.4.8). Catalysed by guanylate kinase: IB211_01622.
Step 4: GDP <=> GTP. Reaction R00330. No gene is listed for this step.

[Reaction sequence 42 (genes listed for only part of it)]
Step 1: L-Leucine <=> 4-Methyl-2-oxopentanoate. L-Leucine + 2-Oxoglutarate <=> 4-Methyl-2-oxopentanoate + L-Glutamate (R01090, EC 2.6.1.42). Catalysed by branched-chain amino acid aminotransferase: IB211_03209c.
Step 2: 4-Methyl-2-oxopentanoate + Enzyme N6-(lipoyl)lysine => [Dihydrolipoyllysine-residue (2-methylpropanoyl)transferase] S-(3-methylbutanoyl)dihydrolipoyllysine. Reaction R07601 then R07602. No gene is listed for this step.
Step 3: [Dihydrolipoyllysine-residue (2-methylpropanoyl)transferase] S-(3-methylbutanoyl)dihydrolipoyllysine <=> 3-Methylbutanoyl-CoA + Enzyme N6-(dihydrolipoyl)lysine. Reaction R04097. No gene is listed for this step.
Step 4: Enzyme N6-(dihydrolipoyl)lysine <=> Enzyme N6-(lipoyl)lysine. Reaction R07618 (IB211_01148), as in step 4 of reaction sequence 19.
Step 5: From the product of step 3: 3-Methylbutanoyl-CoA <=> 3-Methylcrotonyl-CoA. 3-Methylbutanoyl-CoA + FAD <=> 3-Methylcrotonyl-CoA + FADH2 (R04095, EC 1.3.8.7). Catalysed by acyl-CoA dehydrogenase: IB211_00908c.
Step 6: 3-Methylcrotonyl-CoA <=> 3-Methylglutaconyl-CoA. Reaction R04138. No gene is listed for this step.
Step 7: 3-Methylglutaconyl-CoA <=> (S)-3-Hydroxy-3-methylglutaryl-CoA. Reaction R02085. No gene is listed for this step.
Step 8: (S)-3-Hydroxy-3-methylglutaryl-CoA <=> Acetoacetate. (S)-3-Hydroxy-3-methylglutaryl-CoA <=> Acetyl-CoA + Acetoacetate (R01360, EC 4.1.3.4). Catalysed by hydroxymethylglutaryl-CoA lyase: IB211_00548.

[Reaction sequence 43 (genes listed for only part of it)]
Step 1: UDP <=> dUDP. dUDP + Thioredoxin disulfide + H2O <=> Thioredoxin + UDP (R02018, EC 1.17.4.1). Catalysed by ribonucleoside-diphosphate reductase alpha chain: IB211_02750.
Step 2: dUDP <=> dUTP. Reaction R02331. No gene is listed for this step.
Step 3: dUTP <=> dUMP. dUTP + H2O <=> dUMP + Diphosphate (R02100, EC 3.6.1.23). Catalysed by dUTP diphosphatase: IB211_00219.
Step 4: dUMP <=> dTMP. dUMP + 5,10-Methylenetetrahydrofolate <=> Dihydrofolate + dTMP (R02101, EC 2.1.1.45). Catalysed by thymidylate synthase: IB211_00564.
Step 5: dTMP <=> dTDP. ATP + dTMP <=> ADP + dTDP (R02094, EC 2.7.4.9). Catalysed by dTMP kinase: IB211_00858.
Step 6: dTDP <=> dTTP. Reaction R02093. No gene is listed for this step.

[Reaction sequence 44]
Step 1: Chorismate <=> Prephenate (R01715, EC 5.4.99.5). Catalysed by chorismate mutase: IB211_01196; chorismate mutase / prephenate dehydratase: IB211_03076.
Step 2: Prephenate <=> Phenylpyruvate. Prephenate <=> Phenylpyruvate + H2O + CO2 (R01373, EC 4.2.1.51). Catalysed by chorismate mutase / prephenate dehydratase: IB211_03076.
Step 3: Phenylpyruvate <=> L-Phenylalanine. L-Phenylalanine + 2-Oxoglutarate <=> Phenylpyruvate + L-Glutamate (R00694, EC 2.6.1.1, 2.6.1.9). Catalysed by aspartate aminotransferase: IB211_01815c; histidinol-phosphate aminotransferase: IB211_01501; aspartate aminotransferase: IB211_02514.

[Reaction sequence 45]
Step 1: Chorismate <=> Prephenate. Reaction R01715 (IB211_01196, IB211_03076), as in step 1 of reaction sequence 44.
Step 2: Prephenate <=> 3-(4-Hydroxyphenyl)pyruvate. Prephenate + NAD+ <=> 3-(4-Hydroxyphenyl)pyruvate + CO2 + NADH + H+ (R01728, EC 1.3.1.12). Catalysed by prephenate dehydrogenase: IB211_02603.
Step 3: 3-(4-Hydroxyphenyl)pyruvate <=> L-Tyrosine. L-Tyrosine + 2-Oxoglutarate <=> 3-(4-Hydroxyphenyl)pyruvate + L-Glutamate (R00734, EC 2.6.1.1, 2.6.1.9). Catalysed by aspartate aminotransferase: IB211_01815c; histidinol-phosphate aminotransferase: IB211_01501; aspartate aminotransferase: IB211_02514.

[Reaction sequence 46]
Step 1: Dimethylallyl diphosphate + Isopentenyl diphosphate <=> Geranyl diphosphate. Dimethylallyl diphosphate + Isopentenyl diphosphate <=> Diphosphate + Geranyl diphosphate (R01658, EC 2.5.1.1). Catalysed by geranylgeranyl diphosphate synthase, type II: IB211_01693c.
Step 2: Geranyl diphosphate + Isopentenyl diphosphate <=> trans,trans-Farnesyl diphosphate. Geranyl diphosphate + Isopentenyl diphosphate <=> Diphosphate + trans,trans-Farnesyl diphosphate (R02003, EC 2.5.1.10). Catalysed by geranylgeranyl diphosphate synthase, type II: IB211_01693c.
Step 3: trans,trans-Farnesyl diphosphate + Isopentenyl diphosphate <=> Geranylgeranyl diphosphate. trans,trans-Farnesyl diphosphate + Isopentenyl diphosphate <=> Diphosphate + Geranylgeranyl diphosphate (R02061, EC 2.5.1.29). Catalysed by geranylgeranyl diphosphate synthase, type II: IB211_01693c.

[Reaction sequence 47 (genes listed for only part of it)]
Step 1: IMP <=> N6-(1,2-Dicarboxyethyl)-AMP. GTP + IMP + L-Aspartate <=> GDP + Orthophosphate + N6-(1,2-Dicarboxyethyl)-AMP (R01135, EC 6.3.4.4). Catalysed by adenylosuccinate synthase: IB211_01746.
Step 2: N6-(1,2-Dicarboxyethyl)-AMP <=> AMP. N6-(1,2-Dicarboxyethyl)-AMP <=> Fumarate + AMP (R01083, EC 4.3.2.2). Catalysed by adenylosuccinate lyase: IB211_01814c.
Step 3: AMP <=> ADP. ATP + AMP <=> 2 ADP (R00127, EC 2.7.4.3). Catalysed by adenylate kinase: IB211_03024c.
Step 4: ADP <=> ATP. Reaction R00331. No gene is listed for this step.

[Reaction sequence 48 (genes listed for only part of it)]
Step 1: UMP <=> UDP. ATP + UMP <=> ADP + UDP (R00158, EC 2.7.4.22). Catalysed by uridylate kinase: IB211_01542.
Step 2: UDP <=> UTP. Reaction R00156. No gene is listed for this step.
Step 3: UTP <=> CTP. ATP + UTP + Ammonia <=> ADP + Orthophosphate + CTP (R00571, EC 6.3.4.2). Catalysed by CTP synthase: IB211_02625c. Alternatively: ATP + UTP + L-Glutamine + H2O <=> ADP + Orthophosphate + CTP + L-Glutamate (R00573, EC 6.3.4.2). Catalysed by CTP synthase: IB211_02625c.
Step 4: CTP <=> CDP. Reaction R00570. No gene is listed for this step.

[Reaction sequence 49 (genes listed for only part of it)]
Step 1: Pyruvate <=> (R)-2-Methylmalate. Reaction R07399. No gene is listed for this step.
Step 2: (R)-2-Methylmalate <=> 2-Methylmaleate. (R)-2-Methylmalate <=> 2-Methylmaleate + H2O (R03896, EC 4.2.1.35). Catalysed by 3-isopropylmalate/(R)-2-methylmalate dehydratase large subunit: IB211_01639; 3-isopropylmalate/(R)-2-methylmalate dehydratase small subunit: IB211_01640.
Step 3: 2-Methylmaleate <=> D-erythro-3-Methylmalate. 2-Methylmaleate + H2O <=> D-erythro-3-Methylmalate (R03898, EC 4.2.1.35). Catalysed by 3-isopropylmalate/(R)-2-methylmalate dehydratase large subunit: IB211_01639; 3-isopropylmalate/(R)-2-methylmalate dehydratase small subunit: IB211_01640.
Step 4: D-erythro-3-Methylmalate <=> 2-Oxobutanoate. 2-Oxobutanoate + CO2 + NADH + H+ <=> D-erythro-3-Methylmalate + NAD+ (R00994, EC 1.1.1.85). Catalysed by 3-isopropylmalate dehydrogenase: IB211_01641.

[Reaction sequence 50 (genes listed for only part of it)]
Step 1: L-Methionine <=> S-Adenosyl-L-methionine. Orthophosphate + Diphosphate + S-Adenosyl-L-methionine <=> ATP + L-Methionine + H2O (R00177, EC 2.5.1.6). Catalysed by S-adenosylmethionine synthetase: IB211_01316.
Step 2: S-Adenosyl-L-methionine <=> S-Adenosyl-L-homocysteine. Reaction R10404. No gene is listed for this step.
Step 3: S-Adenosyl-L-homocysteine <=> S-Ribosyl-L-homocysteine. S-Adenosyl-L-homocysteine + H2O <=> S-Ribosyl-L-homocysteine + Adenine (R00194, EC 3.2.2.9). Catalysed by adenosylhomocysteine nucleosidase: IB211_02109c.
Step 4: S-Ribosyl-L-homocysteine <=> L-Homocysteine. S-Ribosyl-L-homocysteine <=> (S)-4,5-Dihydroxypentane-2,3-dione + L-Homocysteine (R01291, EC 4.4.1.21). Catalysed by S-ribosylhomocysteine lyase: IB211_00959.
Step 5: L-Homocysteine <=> L-Cystathionine. Reaction R10305. No gene is listed for this step.
Step 6: L-Cystathionine <=> L-Cysteine. Reaction R01001. No gene is listed for this step.

[Reaction sequence 51 (genes listed for only part of it)]
Step 1: GMP <=> Guanosine. GMP + H2O <=> Guanosine + Orthophosphate (R01227, EC 3.1.3.5). Catalysed by 2',3'-cyclic-nucleotide 2'-phosphodiesterase / 3'-nucleotidase / 5'-nucleotidase: IB211_02512, IB211_02952c; 5'-nucleotidase / UDP-sugar diphosphatase: IB211_01420, IB211_02953c.
Step 2: Guanosine <=> Guanine. Guanosine + Orthophosphate <=> Guanine + alpha-D-Ribose 1-phosphate (R02147, EC 2.4.2.1). Catalysed by purine-nucleoside phosphorylase: IB211_00401; purine-nucleoside/S-methyl-5'-thioadenosine phosphorylase / adenosine deaminase: IB211_00267.
Step 3: Guanine <=> Xanthine. Reaction R01676. No gene is listed for this step.
Step 4: Xanthine <=> Urate. Reaction R02103 (IB211_03343c, IB211_03342c), as in step 7 of reaction sequence 40.

[Reaction sequence 52 (genes listed for only part of it)]
Step 1: Triacylglycerol <=> 1,2-Diacyl-sn-glycerol. Triacylglycerol + H2O <=> 1,2-Diacyl-sn-glycerol + Fatty acid (R02250, EC 3.1.1.3). Catalysed by triacylglycerol lipase: IB211_01476c.
Step 2: 1,2-Diacyl-sn-glycerol <=> 1-Acylglycerol. 1,2-Diacyl-sn-glycerol + H2O <=> 1-Acylglycerol + Fatty acid (R02687, EC 3.1.1.3). Catalysed by triacylglycerol lipase: IB211_01476c.
Step 3: 1-Acylglycerol <=> Glycerol. Reaction R01351. No gene is listed for this step.

[Reaction sequence 53 (genes listed for only part of it)]
Step 1: Propanoyl-CoA <=> (S)-Methylmalonyl-CoA. Reaction R01859. No gene is listed for this step.
Step 2: (S)-Methylmalonyl-CoA <=> (R)-Methylmalonyl-CoA. (R)-Methylmalonyl-CoA <=> (S)-Methylmalonyl-CoA (R02765, EC 5.1.99.1). Catalysed by methylmalonyl-CoA/ethylmalonyl-CoA epimerase: IB211_00599c, IB211_02984c.
Step 3: (R)-Methylmalonyl-CoA <=> Succinyl-CoA (R00833, EC 5.4.99.2). Catalysed by methylmalonyl-CoA mutase: IB211_00593c, IB211_00594c.

[Reaction sequence 54]
Step 1: Starch <=> D-Glucose 1-phosphate. Starch + Orthophosphate <=> Amylose + D-Glucose 1-phosphate (R02111, EC 2.4.1.1). Catalysed by glycogen phosphorylase: IB211_02926c; 4-alpha-glucanotransferase: IB211_01389c.
Step 2: D-Glucose 1-phosphate <=> D-Glucose 6-phosphate (R08639, EC 5.4.2.2). Catalysed by phosphoglucomutase: IB211_02913.

[Reaction sequence 55 (genes listed for only part of it)]
Step 1: D-Glucose 1-phosphate <=> CDP-glucose. CTP + D-Glucose 1-phosphate <=> Diphosphate + CDP-glucose (R00956, EC 2.7.7.33). Catalysed by glucose-1-phosphate cytidylyltransferase: IB211_02081c.
Step 2: CDP-glucose <=> CDP-4-dehydro-6-deoxy-D-glucose. CDP-glucose <=> CDP-4-dehydro-6-deoxy-D-glucose + H2O (R02426, EC 4.2.1.45). Catalysed by CDP-glucose 4,6-dehydratase: IB211_02080c.
Step 3: CDP-4-dehydro-6-deoxy-D-glucose <=> CDP-4-dehydro-3,6-dideoxy-D-glucose. Reaction R03391 or R03392. No gene is listed for this step.
Step 4: CDP-4-dehydro-3,6-dideoxy-D-glucose <=> CDP-abequose. Reaction R08711. No gene is listed for this step.

[Further reactions]
Fumarate <=> (S)-Malate. (S)-Malate <=> Fumarate + H2O (R01082, EC 4.2.1.2). Catalysed by fumarate hydratase subunit alpha: IB211_03177c; fumarate hydratase subunit beta: IB211_03176c; fumarate hydratase, class II: IB211_00697c.
4-Hydroxybutyryl-CoA <=> Crotonoyl-CoA. 4-Hydroxybutyryl-CoA <=> Crotonoyl-CoA + H2O (R10782, EC 4.2.1.120). Catalysed by 4-hydroxybutyryl-CoA dehydratase / vinylacetyl-CoA-Delta-isomerase: IB211_00283, IB211_01887c.
2-Hydroxymuconate <=> gamma-Oxalocrotonate (R03966, EC 5.3.2.6). Catalysed by 4-oxalocrotonate tautomerase: IB211_02351.
Acetaldehyde <=> Acetyl-CoA. Acetaldehyde + CoA + NAD+ <=> Acetyl-CoA + NADH + H+ (R00228, EC 1.2.1.10). Catalysed by acetaldehyde dehydrogenase (acetylating): IB211_02638c.
2-Hydroxy-5-methyl-cis,cis-muconate <=> 2-Oxo-5-methyl-cis-muconate (R05389, EC 5.3.2.6). Catalysed by 4-oxalocrotonate tautomerase: IB211_02351.
Propanal <=> Propanoyl-CoA. Propanal + NAD+ + CoA <=> Propanoyl-CoA + NADH + H+ (R09097, EC 1.2.1.87). Catalysed by propionaldehyde dehydrogenase: IB211_01996c.
3-Oxo-OPC8-CoA <=> OPC6-CoA. OPC6-CoA + Acetyl-CoA <=> CoA + 3-Oxo-OPC8-CoA (R07891, EC 2.3.1.16). Catalysed by acetyl-CoA acyltransferase: IB211_00615, IB211_02420c, IB211_02970c.
3-Oxo-OPC6-CoA <=> OPC4-CoA. OPC4-CoA + Acetyl-CoA <=> CoA + 3-Oxo-OPC6-CoA (R07895, EC 2.3.1.16). Catalysed by acetyl-CoA acyltransferase: IB211_00615, IB211_02420c, IB211_02970c.
3-Oxo-OPC4-CoA <=> (+)-7-Isojasmonic acid CoA. (+)-7-Isojasmonic acid CoA + Acetyl-CoA <=> CoA + 3-Oxo-OPC4-CoA (R07899, EC 2.3.1.16). Catalysed by acetyl-CoA acyltransferase: IB211_00615, IB211_02420c, IB211_02970c.
Pyruvate <=> Phosphoenolpyruvate. ATP + Pyruvate + Orthophosphate <=> AMP + Phosphoenolpyruvate + Diphosphate (R00206, EC 2.7.9.1). Catalysed by pyruvate, orthophosphate dikinase: IB211_03246c.
Pyruvate <=> Oxaloacetate. ATP + Pyruvate + HCO3- <=> ADP + Orthophosphate + Oxaloacetate (R00344, EC 6.4.1.1). Catalysed by pyruvate carboxylase: IB211_00758.
(R)-3-Hydroxybutanoyl-CoA <=> Crotonoyl-CoA. (R)-3-Hydroxybutanoyl-CoA <=> Crotonoyl-CoA + H2O (R03027, EC 4.2.1.55). Catalysed by 3-hydroxybutyryl-CoA dehydratase: IB211_00153c, IB211_00613, IB211_01395c, IB211_02541.
(2S)-Ethylmalonyl-CoA <=> (2R)-Ethylmalonyl-CoA (R09979, EC 5.1.99.1). Catalysed by methylmalonyl-CoA/ethylmalonyl-CoA epimerase: IB211_00599c, IB211_02984c.
2-Oxoglutarate <=> L-Glutamate. L-Glutamate + NADP+ + H2O <=> 2-Oxoglutarate + Ammonia + NADPH + H+ (R00248, EC 1.4.1.13, 1.4.1.4). Catalysed by glutamate dehydrogenase (NADP+): IB211_01051c; glutamate synthase (NADPH) large chain: IB211_01426; glutamate synthase (NADPH) small chain: IB211_00769c, IB211_01427, IB211_03310.
7,8-Dihydroneopterin 3'-triphosphate <=> 7,8-Dihydroneopterin. 7,8-Dihydroneopterin 3'-triphosphate + 3 H2O <=> 7,8-Dihydroneopterin + 3 Orthophosphate (R04620, EC 3.1.3.1). Catalysed by alkaline phosphatase: IB211_02207.
Dihydrofolate <=> Tetrahydrofolate. Tetrahydrofolate + NAD+ <=> Dihydrofolate + NADH + H+ (R00936, EC 1.5.1.3). Catalysed by dihydrofolate reductase: IB211_00565.
Dihydrofolate <=> Tetrahydrofolate. Tetrahydrofolate + NADP+ <=> Dihydrofolate + NADPH + H+ (R00939, EC 1.5.1.3). Catalysed by dihydrofolate reductase: IB211_00565.
5'-Methylthioadenosine <=> 5-Methylthio-D-ribose. 5'-Methylthioadenosine + H2O <=> Adenine + 5-Methylthio-D-ribose (R01401, EC 3.2.2.9). Catalysed by adenosylhomocysteine nucleosidase: IB211_02109c.
5-Methylthio-D-ribose <=> S-Methyl-5-thio-D-ribose 1-phosphate. ATP + 5-Methylthio-D-ribose <=> ADP + S-Methyl-5-thio-D-ribose 1-phosphate (R04143, EC 2.7.1.100). Catalysed by 5-methylthioribose kinase: IB211_02014c.
5'-Methylthioadenosine <=> S-Methyl-5-thio-D-ribose 1-phosphate. 5'-Methylthioadenosine + Orthophosphate <=> Adenine + S-Methyl-5-thio-D-ribose 1-phosphate (R01402, EC 2.4.2.28). Catalysed by purine-nucleoside/S-methyl-5'-thioadenosine phosphorylase / adenosine deaminase: IB211_00267.
S-Methyl-5-thio-D-ribose 1-phosphate <=> S-Methyl-5-thio-D-ribulose 1-phosphate (R04420, EC 5.3.1.23). Catalysed by methylthioribose-1-phosphate isomerase: IB211_01783.
Dolichyl phosphate D-mannose + [Protein]-L-serine <=> (Man)1 (Ser/Thr)1. Dolichyl phosphate D-mannose + [Protein]-L-serine <=> Dolichyl phosphate + G13027 (R07620, EC 2.4.1.109). Catalysed by dolichyl-phosphate-mannose-protein mannosyltransferase: IB211_02939.
1,4-Dihydroxy-2-naphthoyl-CoA <=> 1,4-Dihydroxy-2-naphthoate. 1,4-Dihydroxy-2-naphthoyl-CoA + H2O <=> 1,4-Dihydroxy-2-naphthoate + CoA (R07262, EC 3.1.2.28). Catalysed by 1,4-dihydroxy-2-naphthoyl-CoA hydrolase: IB211_03064.
alpha-D-Glucose 6-phosphate <=> beta-D-Glucose 6-phosphate (R02739, EC 5.3.1.9). Catalysed by glucose-6-phosphate isomerase: IB211_00552c.
L-Glutamate <=> L-Glutamyl-tRNA(Glu). tRNA(Glu) + L-Glutamate + ATP <=> L-Glutamyl-tRNA(Glu) + Diphosphate + AMP (R05578, EC 6.1.1.17). Catalysed by glutamyl-tRNA synthetase: IB211_01157, IB211_02036.
2-Phosphoglycolate <=> Glycolate. 2-Phosphoglycolate + H2O <=> Glycolate + Orthophosphate (R01334, EC 3.1.3.18). Catalysed by phosphoglycolate phosphatase: IB211_01644c, IB211_02652c.
Uridine <=> alpha-D-Ribose 1-phosphate. Uridine + Orthophosphate <=> Uracil + alpha-D-Ribose 1-phosphate (R01876, EC 2.4.2.3). Catalysed by uridine phosphorylase: IB211_01809c.
D-Ribulose 1-phosphate <=> Glycerone phosphate. D-Ribulose 1-phosphate <=> Glycerone phosphate + Glycolaldehyde (R12696, EC 4.1.2.17). Catalysed by L-fuculose-phosphate aldolase: IB211_02691.
Riboflavin <=> FMN. ATP + Riboflavin <=> ADP + FMN (R00549, EC 2.7.1.26). Catalysed by riboflavin kinase / FMN adenylyltransferase: IB211_00581.
FMN <=> FAD. ATP + FMN <=> Diphosphate + FAD (R00161, EC 2.7.7.2). Catalysed by riboflavin kinase / FMN adenylyltransferase: IB211_00581.
Adenylyl-[sulfur-carrier protein] <=> Thiocarboxy-[sulfur-carrier protein]. [Enzyme]-S-sulfanylcysteine + Adenylyl-[sulfur-carrier protein] + Reduced acceptor <=> AMP + Thiocarboxy-[sulfur-carrier protein] + [Enzyme]-cysteine + Acceptor (R07461, EC 2.8.1.4). Catalysed by tRNA uracil 4-sulfurtransferase: IB211_00336.
(3S)-3-Hydroxyadipyl-CoA <=> 3-Oxoadipyl-CoA. (3S)-3-Hydroxyadipyl-CoA + NAD+ <=> 3-Oxoadipyl-CoA + NADH + H+ (R06941, EC 1.1.1.157). Catalysed by 3-hydroxybutyryl-CoA dehydrogenase: IB211_00592c, IB211_00617, IB211_02505, IB211_02980, IB211_03207.
3-Oxoadipyl-CoA <=> Succinyl-CoA. Succinyl-CoA + Acetyl-CoA <=> CoA + 3-Oxoadipyl-CoA (R00829, EC 2.3.1.16). Catalysed by acetyl-CoA acyltransferase: IB211_00615, IB211_02420c, IB211_02970c.
2,5-Diamino-6-(5-phospho-D-ribosylamino)pyrimidin-4(3H)-one <=> 2,5-Diamino-6-(5-phospho-D-ribitylamino)pyrimidin-4(3H)-one. 2,5-Diamino-6-(5-phospho-D-ribosylamino)pyrimidin-4(3H)-one + NADH + H+ <=> 2,5-Diamino-6-(5-phospho-D-ribitylamino)pyrimidin-4(3H)-one + NAD+ (R09375, EC 1.1.1.302). Catalysed by 2,5-diamino-6-(ribosylamino)-4(3H)-pyrimidinone 5'-phosphate reductase: IB211_01378c.
Nicotinate D-ribonucleotide <=> Deamino-NAD+. ATP + Nicotinate D-ribonucleotide <=> Diphosphate + Deamino-NAD+ (R03005, EC 2.7.7.18). Catalysed by nicotinate-nucleotide adenylyltransferase: IB211_02186c.
Deamino-NAD+ <=> NAD+. ATP + Deamino-NAD+ + L-Glutamine + H2O <=> AMP + Diphosphate + NAD+ + L-Glutamate (R00257, EC 6.3.5.1). Catalysed by NAD+ synthase (glutamine-hydrolysing): IB211_02689.
Oxaloacetate + Propanoyl-CoA <=> 2-Methylcitrate. 2-Methylcitrate + CoA <=> Propanoyl-CoA + Oxaloacetate + H2O (R00931, EC 2.3.3.5). Catalysed by 2-methylcitrate synthase: IB211_00354c, IB211_02690.
ADP <=> dADP. dADP + Thioredoxin disulfide + H2O <=> Thioredoxin + ADP (R02017, EC 1.17.4.1). Catalysed by ribonucleoside-diphosphate reductase alpha chain: IB211_02750.
GDP <=> dGDP. dGDP + Thioredoxin disulfide + H2O <=> GDP + Thioredoxin (R02019, EC 1.17.4.1). Catalysed by ribonucleoside-diphosphate reductase alpha chain: IB211_02750.
CDP <=> dCDP. dCDP + Thioredoxin disulfide + H2O <=> Thioredoxin + CDP (R02024, EC 1.17.4.1). Catalysed by ribonucleoside-diphosphate reductase alpha chain: IB211_02750.
Oxaloacetate <=> L-Aspartate. L-Aspartate + 2-Oxoglutarate <=> Oxaloacetate + L-Glutamate (R00355, EC 2.6.1.1). Catalysed by aspartate aminotransferase: IB211_01815c; aspartate aminotransferase: IB211_02514.
Anthraniloyl-CoA <=> 2-Methylquinolin-4-ol. Anthraniloyl-CoA + 2 Malonyl-CoA <=> 2-Methylquinolin-4-ol + 3 CO2 + 3 CoA (R12049, EC 2.3.1.-). Catalysed by acyl carrier protein: IB211_02196c, IB211_02329c.
Indoleglycerol phosphate <=> Indole. Indoleglycerol phosphate <=> Indole + D-Glyceraldehyde 3-phosphate (R02340, EC 4.2.1.20). Catalysed by tryptophan synthase alpha chain: IB211_01775; tryptophan synthase beta chain: IB211_01774.
2-Dehydropantoate <=> (R)-Pantoate. (R)-Pantoate + NADP+ <=> 2-Dehydropantoate + NADPH + H+ (R02472, EC 1.1.1.169). Catalysed by 2-dehydropantoate 2-reductase: IB211_00521, IB211_02341c.
Nitrogen <=> Ammonia. 16 ATP + Nitrogen + 8 Reduced ferredoxin + 8 H+ + 16 H2O <=> 16 Orthophosphate + 16 ADP + 8 Oxidized ferredoxin + 2 Ammonia + Hydrogen (R05185, EC 1.18.6.1). Catalysed by nitrogenase iron protein NifH: IB211_01374c.
5,10-Methylenetetrahydrofolate <=> 5-Methyltetrahydrofolate. 5-Methyltetrahydrofolate + NAD+ <=> 5,10-Methylenetetrahydrofolate + NADH + H+ (R07168, EC 1.5.1.54). Catalysed by methylenetetrahydrofolate reductase (NADH): IB211_00200.
2-Oxo-3-hydroxy-4-phosphobutanoate <=> O-Phospho-4-hydroxy-L-threonine. O-Phospho-4-hydroxy-L-threonine + 2-Oxoglutarate <=> 2-Oxo-3-hydroxy-4-phosphobutanoate + L-Glutamate (R05085, EC 2.6.1.52). Catalysed by phosphoserine aminotransferase: IB211_00384c.
D-Galactonate <=> 2-Dehydro-3-deoxy-D-galactonate. D-Galactonate <=> 2-Dehydro-3-deoxy-D-galactonate + H2O (R03033, EC 4.2.1.6). Catalysed by galactonate dehydratase: IB211_01133, IB211_03129c.
Thiamin monophosphate <=> Thiamine. Thiamin monophosphate + H2O <=> Thiamine + Orthophosphate (R02135, EC 3.1.3.1, 3.1.3.100). Catalysed by alkaline phosphatase: IB211_02207; ribosome biogenesis GTPase / thiamine phosphate phosphatase: IB211_01631.
Thiamine <=> Thiamin diphosphate. ATP + Thiamine <=> AMP + Thiamin diphosphate (R00619, EC 2.7.6.2). Catalysed by thiamine pyrophosphokinase: IB211_02281c.
2-trans,6-trans-Farnesal <=> Farnesoic acid. 2-trans,6-trans-Farnesal + NAD+ + H2O <=> Farnesoic acid + NADH + H+ (R08146, EC 1.2.1.3). Catalysed by aldehyde dehydrogenase (NAD+): IB211_02280, IB211_02884.
5,6-Dihydrouracil <=> 3-Ureidopropionate. 5,6-Dihydrouracil + H2O <=> 3-Ureidopropionate (R02269, EC 3.5.2.2). Catalysed by dihydropyrimidinase: IB211_03349.
(R)-5,6-Dihydrothymine <=> (R)-3-Ureidoisobutyrate. (R)-5,6-Dihydrothymine + H2O <=> (R)-3-Ureidoisobutyrate (R03055, EC 3.5.2.2). Catalysed by dihydropyrimidinase: IB211_03349.
(S)-Allantoin <=> Allantoate. (S)-Allantoin + H2O <=> Allantoate (R02425, EC 3.5.2.5). Catalysed by allantoinase: IB211_03166c.
L-Threonine <=> 2-Oxobutanoate. L-Threonine <=> 2-Oxobutanoate + Ammonia (R00996, EC 4.3.1.19). Catalysed by threonine dehydratase: IB211_00663.
Ammonia <=> L-Glutamine. ATP + L-Glutamate + Ammonia <=> ADP + Orthophosphate + L-Glutamine (R00253, EC 6.3.1.2). Catalysed by glutamine synthetase: IB211_01422.
Propanoyl-CoA <=> Propenoyl-CoA. Electron-transferring flavoprotein + Propanoyl-CoA <=> Reduced electron-transferring flavoprotein + Propenoyl-CoA (R04432, EC 1.3.8.1). Catalysed by butyryl-CoA dehydrogenase: IB211_01884c.
GTP <=> (8S)-3',8-Cyclo-7,8-dihydroguanosine 5'-triphosphate. GTP + S-Adenosyl-L-methionine + Reduced acceptor <=> (8S)-3',8-Cyclo-7,8-dihydroguanosine 5'-triphosphate + 5'-Deoxyadenosine + L-Methionine + Acceptor (R09394, EC 4.1.99.22). Catalysed by GTP 3',8-cyclase: IB211_01721c.
(8S)-3',8-Cyclo-7,8-dihydroguanosine 5'-triphosphate <=> Precursor Z. (8S)-3',8-Cyclo-7,8-dihydroguanosine 5'-triphosphate + H2O <=> Precursor Z + Diphosphate (R11372, EC 4.6.1.17). Catalysed by cyclic pyranopterin monophosphate synthase: IB211_01722c.
Molybdopterin <=> Adenylated molybdopterin. ATP + Molybdopterin <=> Diphosphate + Adenylated molybdopterin (R09726, EC 2.7.7.75). Catalysed by molybdopterin adenylyltransferase: IB211_01720c.
L-Serine <=> Pyruvate. L-Serine <=> Pyruvate + Ammonia (R00220, EC 4.3.1.17, 4.3.1.19). Catalysed by L-serine dehydratase: IB211_00830c, IB211_00831c; threonine dehydratase: IB211_00663.
3-Aminopropanal <=> beta-Alanine. 3-Aminopropanal + NAD+ + H2O <=> beta-Alanine + NADH + H+ (R00904, EC 1.2.1.3). Catalysed by aldehyde dehydrogenase (NAD+): IB211_02280, IB211_02884.
Decaprenol phosphate + UDP-N-acetyl-D-glucosamine <=> GlcNAc-pyrophosphoryldecaprenol. UDP-N-acetyl-D-glucosamine + Decaprenol phosphate <=> UMP + GlcNAc-pyrophosphoryldecaprenol (R12075, EC 2.7.8.35). Catalysed by UDP-GlcNAc:undecaprenyl-phosphate/decaprenyl-phosphate GlcNAc-1-phosphate transferase: IB211_02034c.
S-Adenosyl-L-methionine <=> S-Adenosyl-L-homocysteine. S-Adenosyl-L-methionine + DNA cytosine <=> S-Adenosyl-L-homocysteine + 5-Methylcytosine in DNA (R04858, EC 2.1.1.37). Catalysed by DNA (cytosine-5)-methyltransferase 1: IB211_00710, IB211_01211, IB211_02471c.
N4-Acetylaminobutanal <=> 4-Acetamidobutanoate. N4-Acetylaminobutanal + NAD+ + H2O <=> 4-Acetamidobutanoate + NADH + H+ (R05050, EC 1.2.1.3). Catalysed by aldehyde dehydrogenase (NAD+): IB211_02280, IB211_02884.
1-Acyl-sn-glycerol 3-phosphate <=> Phosphatidate. Phosphatidate + CoA <=> 1-Acyl-sn-glycerol 3-phosphate + Acyl-CoA (R02241, EC 2.3.1.51). Catalysed by 1-acyl-sn-glycerol-3-phosphate acyltransferase: IB211_01607.
dTDP-4-oxo-6-deoxy-D-glucose <=> dTDP-4-dehydro-beta-L-rhamnose (R06514, EC 5.1.3.13). Catalysed by dTDP-4-dehydrorhamnose 3,5-epimerase: IB211_02078c.
2,5-Dioxopentanoate <=> 2-Oxoglutarate. 2,5-Dioxopentanoate + NADP+ + H2O <=> 2-Oxoglutarate + NADPH + H+ (R00264, EC 1.2.1.3). Catalysed by aldehyde dehydrogenase (NAD+): IB211_02280, IB211_02884.
(S)-1-Pyrroline-5-carboxylate <=> L-Proline. L-Proline + NAD+ <=> (S)-1-Pyrroline-5-carboxylate + NADH + H+ (R01248, EC 1.5.1.2). Catalysed by pyrroline-5-carboxylate reductase: IB211_01671c.
1,6-Anhydro-N-acetyl-beta-muramate <=> N-Acetylmuramic acid 6-phosphate. ATP + 1,6-Anhydro-N-acetyl-beta-muramate + H2O <=> ADP + N-Acetylmuramic acid 6-phosphate (R12755, EC 2.7.1.170). Catalysed by anhydro-N-acetylmuramic acid kinase: IB211_01856c.
alpha-D-Glucose 6-phosphate <=> D-Glucose 1-phosphate. D-Glucose 1-phosphate <=> alpha-D-Glucose 6-phosphate (R00959, EC 5.4.2.2). Catalysed by phosphoglucomutase: IB211_02913.
Phosphatidate <=> CDP-diacylglycerol. CTP + Phosphatidate <=> Diphosphate + CDP-diacylglycerol (R01799, EC 2.7.7.41). Catalysed by phosphatidate cytidylyltransferase: IB211_01545.
L-Arogenate <=> L-Phenylalanine. L-Arogenate <=> L-Phenylalanine + H2O + CO2 (R00691, EC 4.2.1.51). Catalysed by chorismate mutase / prephenate dehydratase: IB211_03076.
UDP-N-acetyl-alpha-D-glucosamine <=> UDP-N-acetyl-D-mannosamine (R00420, EC 5.1.3.14). Catalysed by UDP-N-acetylglucosamine 2-epimerase (non-hydrolysing): IB211_02033c.
UDP-alpha-D-galactose <=> UDP-alpha-D-galactofuranose (R00505, EC 5.4.99.9). Catalysed by UDP-galactopyranose mutase: IB211_02077c, IB211_02618.

The pathway described above: Metabolic pathways - Intestinimonas butyriciproducens
KEGG pathway ibu01100
